Lysine degradation in Clostridium cellulolyticum (strain ATCC 35319 / DSM 5812 / JCM 6584 / H10)
Subsystem of Path2Models BMID000000140414, a genome-scale metabolic model of Clostridium cellulolyticum (strain ATCC 35319 / DSM 5812 / JCM 6584 / H10). It holds 4 reactions and 3 genes.
The model assigns no subsystems; reactions are grouped by the KEGG pathway of their KEGG reaction, so a group may be only a fragment of its pathway. Arrows are two-way because the pipeline did not curate directions.

1. N6-(L-1,3-Dicarboxypropyl)-L-lysine:NADP+ oxidoreductase (L-lysine-forming), EC 1.5.1.7, 1.5.1.8
   H2O + L-saccharopine + NADP(+) <=> H(+) + 2-oxoglutarate + NADPH + L-lysinium(1+)  (intracellular)
   Genes: Ccel_1128

2. N6-(L-1,3-Dicarboxypropyl)-L-lysine:NAD+ oxidoreductase (L-lysine-forming), EC 1.5.1.7
   H2O + L-saccharopine + NAD(+) <=> H(+) + NADH(2-) + 2-oxoglutarate + L-lysinium(1+)  (intracellular)
   Genes: Ccel_1128

3. (S)-3-Hydroxybutanoyl-CoA:NAD+ oxidoreductase, EC 1.1.1.157, 1.1.1.211, 1.1.1.35
   H(+) + NADH(2-) + acetoacetyl-CoA(4-) <=> (S)-3-hydroxybutanoyl-CoA(4-) + NAD(+)  (intracellular)
   Genes: Ccel_0986

4. N6-(L-1,3-Dicarboxypropyl)-L-lysine:NAD+ oxidoreductase, EC 1.5.1.9
   H2O + L-saccharopine + NAD(+) <=> H(+) + NADH(2-) + allysine zwitterion + L-glutamate  (intracellular)
   Genes: MetaCyc_GJET_1153_MONOMER

Genes: Ccel_1128, Ccel_0986, MetaCyc_GJET_1153_MONOMER